Cardiolipin Biosynthesis CL(22:5(4Z,7Z,10Z,13Z,16Z)/22:6(4Z,7Z,10Z,13Z,16Z,19Z)/22:5(7Z,10Z,13Z,16Z,19Z)/22:5(7Z,10Z,13Z,16Z,19Z)) (SMP0095497, PW096518)

Organism: Rattus norvegicus
Category: Metabolic

Summary
Cardiolipin (CL) is an important component of the inner mitochondrial membrane where it constitutes about 20% of the total lipid composition. It is essential for the optimal function of numerous enzymes that are involved in mitochondrial energy metabolism (Wikipedia). Cardiolipin biosynthesis occurs mainly in the mitochondria, but there also exists an alternative synthesis route for CDP-diacylglycerol that takes place in the endoplasmic reticulum. This second route may supplement this pathway. All membrane-localized enzymes are coloured dark green in the image. First, dihydroxyacetone phosphate (or glycerone phosphate) from glycolysis is used by the cytosolic enzyme glycerol-3-phosphate dehydrogenase [NAD(+)] to synthesize sn-glycerol 3-phosphate. Second, the mitochondrial outer membrane enzyme glycerol-3-phosphate acyltransferase esterifies an acyl-group to the sn-1 position of sn-glycerol 3-phosphate to form 1-acyl-sn-glycerol 3-phosphate (lysophosphatidic acid or LPA). Third, the enzyme 1-acyl-sn-glycerol-3-phosphate acyltransferase converts LPA into phosphatidic acid (PA or 1,2-diacyl-sn-glycerol 3-phosphate) by esterifying an acyl-group to the sn-2 position of the glycerol backbone. PA is then transferred to the inner mitochondrial membrane to continue cardiolipin synthesis. Fourth, magnesium-dependent phosphatidate cytidylyltransferase catalyzes the conversion of PA into CDP-diacylglycerol. Fifth, CDP-diacylglycerol--glycerol-3-phosphate 3-phosphatidyltransferase synthesizes phosphatidylglycerophosphate (PGP). Sixth, phosphatidylglycerophosphatase and protein-tyrosine phosphatase dephosphorylates PGP to form phosphatidylglycerol (PG). Last, cardiolipin synthase catalyzes the synthesis of cardiolipin by transferring a phosphatidyl group from a second CDP-diacylglycerol to PG. It requires a divalent metal cation cofactor.

Reactions
1. NADH + Dihydroxyacetone phosphate + Hydrogen Ion => NAD + Glycerol 3-phosphate; catalyst: Glycerol-3-phosphate dehydrogenase [NAD(+)], cytoplasmic (Gpd1l)
2. Osbondoyl-CoA + Glycerol 3-phosphate => Coenzyme A + LPA(22:5(4Z,7Z,10Z,13Z,16Z)/0:0); catalyst: Glycerol-3-phosphate acyltransferase 2, mitochondrial (Gpat2)
3. Docosahexaenoyl-CoA + LPA(22:5(4Z,7Z,10Z,13Z,16Z)/0:0) => Coenzyme A + PA(22:5(4Z,7Z,10Z,13Z,16Z)/22:6(4Z,7Z,10Z,13Z,16Z,19Z)); catalyst: 1-acylglycerol-3-phosphate O-acyltransferase 1
4. Transport: PA(22:5(4Z,7Z,10Z,13Z,16Z)/22:6(4Z,7Z,10Z,13Z,16Z,19Z)) [Mitochondrial Outer Membrane] => PA(22:5(4Z,7Z,10Z,13Z,16Z)/22:6(4Z,7Z,10Z,13Z,16Z,19Z)) [Mitochondrial Inner Membrane]
5. Cytidine triphosphate + PA(22:5(4Z,7Z,10Z,13Z,16Z)/22:6(4Z,7Z,10Z,13Z,16Z,19Z)) => Pyrophosphate + CDP-DG(22:5(4Z,7Z,10Z,13Z,16Z)/22:6(4Z,7Z,10Z,13Z,16Z,19Z)); catalyst: Phosphatidate cytidylyltransferase (Cds2); EC 2.7.7.41
6. CDP-DG(22:5(4Z,7Z,10Z,13Z,16Z)/22:6(4Z,7Z,10Z,13Z,16Z,19Z)) + Glycerol 3-phosphate => Cytidine monophosphate + PGP(22:5(4Z,7Z,10Z,13Z,16Z)/22:6(4Z,7Z,10Z,13Z,16Z,19Z)); catalyst: CDP-diacylglycerol--glycerol-3-phosphate 3-phosphatidyltransferase (Pgs1); EC 2.7.8.5
7. Water + PGP(22:5(4Z,7Z,10Z,13Z,16Z)/22:6(4Z,7Z,10Z,13Z,16Z,19Z)) => PG(22:5(4Z,7Z,10Z,13Z,16Z)/22:6(4Z,7Z,10Z,13Z,16Z,19Z)) + Phosphate; catalyst: Phosphatidylglycerophosphatase and protein-tyrosine phosphatase 1 (Ptpmt1)
8. PG(22:5(4Z,7Z,10Z,13Z,16Z)/22:6(4Z,7Z,10Z,13Z,16Z,19Z)) + CDP-DG(22:5(7Z,10Z,13Z,16Z,19Z)/22:5(7Z,10Z,13Z,16Z,19Z)) => Cytidine monophosphate + CL(22:5(4Z,7Z,10Z,13Z,16Z)/22:6(4Z,7Z,10Z,13Z,16Z,19Z)/22:5(7Z,10Z,13Z,16Z,19Z)/22:5(7Z,10Z,13Z,16Z,19Z)); catalyst: Cardiolipin synthase (CMP-forming) (Crls1)

Linked pathways
Glycolysis via Dihydroxyacetone phosphate

Proteins
Phosphatidate cytidylyltransferase (Cds2, G3V8W2); Phosphatidylglycerophosphatase and protein-tyrosine phosphatase 1 (Ptpmt1, G3V7B6); CDP-diacylglycerol--glycerol-3-phosphate 3-phosphatidyltransferase (Pgs1, D4A5W8); Cardiolipin synthase (CMP-forming) (Crls1, Q5U2V5); Glycerol-3-phosphate dehydrogenase [NAD(+)] (Gpd1l, D3ZAP9); Glycerol-3-phosphate acyltransferase 2, mitochondrial (Gpat2, D3ZI76); 1-acylglycerol-3-phosphate O-acyltransferase 1

Metabolites
CDP-DG(22:5(4Z,7Z,10Z,13Z,16Z)/22:6(4Z,7Z,10Z,13Z,16Z,19Z)); CDP-DG(22:5(7Z,10Z,13Z,16Z,19Z)/22:5(7Z,10Z,13Z,16Z,19Z)); CL(22:5(4Z,7Z,10Z,13Z,16Z)/22:6(4Z,7Z,10Z,13Z,16Z,19Z)/22:5(7Z,10Z,13Z,16Z,19Z)/22:5(7Z,10Z,13Z,16Z,19Z)); Coenzyme A; Cytidine monophosphate; Cytidine triphosphate; Dihydroxyacetone phosphate; Docosahexaenoyl-CoA; Glycerol 3-phosphate; Hydrogen Ion; LPA(22:5(4Z,7Z,10Z,13Z,16Z)/0:0); NAD; NADH; Osbondoyl-CoA; PA(22:5(4Z,7Z,10Z,13Z,16Z)/22:6(4Z,7Z,10Z,13Z,16Z,19Z)); PG(22:5(4Z,7Z,10Z,13Z,16Z)/22:6(4Z,7Z,10Z,13Z,16Z,19Z)); PGP(22:5(4Z,7Z,10Z,13Z,16Z)/22:6(4Z,7Z,10Z,13Z,16Z,19Z)); Phosphate; Pyrophosphate; Water